Cardiolipin Biosynthesis CL(18:0/16:1(9Z)/20:4(5Z,8Z,11Z,14Z)/20:2(11Z,14Z)) (PW291625)

Organism: Mus musculus
Category: Metabolic
Propagated by homology from PW213988

Reactions among these elements
1. Dihydroxyacetone phosphate + NADH => Glycerol 3-phosphate + NAD; catalyst: Glycerol-3-phosphate dehydrogenase [NAD(+)], cytoplasmic (Gpd1)
2. LysoPA(18:0/0:0) + Palmitoleyl-CoA => PA(18:0/16:1(9Z)) + Coenzyme A; catalyst: 1-Acyl-sn-glycerol-3-phosphate acyltransferase epsilon (Agpat5)
3. Cytidine triphosphate + PA(18:0/16:1(9Z)) => Pyrophosphate + CDP-DG(18:0/16:1(9Z)); catalyst: Phosphatidate cytidylyltransferase 2 (Cds2)
4. CDP-DG(18:0/16:1(9Z)) + Glycerol 3-phosphate => PGP(18:0/16:1(9Z)) + Cytidine monophosphate; catalyst: CDP-diacylglycerol--glycerol-3-phosphate 3-phosphatidyltransferase, mitochondrial (Pgs1)

Proteins
Glycerol-3-phosphate dehydrogenase [NAD(+)], cytoplasmic (Gpd1, P13707); Glycerol-3-phosphate dehydrogenase [NAD(+)], cytoplasmic (Gpd1, Q5DTS5); 1-Acyl-sn-glycerol-3-phosphate acyltransferase epsilon (Agpat5, Q9D1E8); 1-acyl-sn-glycerol-3-phosphate acyltransferase epsilon (Agpat5, Q8CGN6); Phosphatidate cytidylyltransferase 2 (Cds2, Q99L43); Phosphatidate cytidylyltransferase 2 (Cds2, Q6NSU1); CDP-diacylglycerol--glycerol-3-phosphate 3-phosphatidyltransferase, mitochondrial (Pgs1, Q8BHF7); CDP-diacylglycerol--glycerol-3-phosphate 3-phosphatidyltransferase, mitochondrial (Pgs1, Q8R4R7); Phosphatidylglycerophosphatase and protein-tyrosine phosphatase 1 (Ptpmt1, Q66GT5); Phosphatidylglycerophosphatase and protein-tyrosine phosphatase 1 (Ptpmt1, Q9D622); Glycerol-3-phosphate acyltransferase; Cardiolipin synthase

Genes in the diagram
Gpam, Crls1

Metabolites
CDP-DG(18:0/16:1(9Z)); CDP-DG(20:4(5Z,8Z,11Z,14Z)/20:2(11Z,14Z)); Coenzyme A; Cytidine monophosphate; Cytidine triphosphate; Dihydroxyacetone phosphate; Glycerol 3-phosphate; Heptadecanoyl-CoA; Hydrogen Ion; LysoPA(18:0/0:0); NAD; NADH; PA(18:0/16:1(9Z)); Palmitoleyl-CoA; PG(16:0/16:0); PGP(18:0/16:1(9Z)); Phosphate; Pyrophosphate; Water

Summary
Cardiolipin (CL) is an important component of the inner mitochondrial membrane where it constitutes about 20% of the total lipid composition. It is essential for the optimal function of numerous enzymes that are involved in mitochondrial energy metabolism (Wikipedia). Cardiolipin biosynthesis occurs mainly in the mitochondria, but there also exists an alternative synthesis route for CDP-diacylglycerol that takes place in the endoplasmic reticulum. This second route may supplement this pathway. All membrane-localized enzymes are coloured dark green in the image. First, dihydroxyacetone phosphate (or glycerone phosphate) from glycolysis is used by the cytosolic enzyme glycerol-3-phosphate dehydrogenase [NAD(+)] to synthesize sn-glycerol 3-phosphate. Second, the mitochondrial outer membrane enzyme glycerol-3-phosphate acyltransferase esterifies an acyl-group to the sn-1 position of sn-glycerol 3-phosphate to form 1-acyl-sn-glycerol 3-phosphate (lysophosphatidic acid or LPA). Third, the enzyme 1-acyl-sn-glycerol-3-phosphate acyltransferase converts LPA into phosphatidic acid (PA or 1,2-diacyl-sn-glycerol 3-phosphate) by esterifying an acyl-group to the sn-2 position of the glycerol backbone. PA is then transferred to the inner mitochondrial membrane to continue cardiolipin synthesis. Fourth, magnesium-dependent phosphatidate cytidylyltransferase catalyzes the conversion of PA into CDP-diacylglycerol. Fifth, CDP-diacylglycerol--glycerol-3-phosphate 3-phosphatidyltransferase synthesizes phosphatidylglycerophosphate (PGP). Sixth, phosphatidylglycerophosphatase and protein-tyrosine phosphatase dephosphorylates PGP to form phosphatidylglycerol (PG). Last, cardiolipin synthase catalyzes the synthesis of cardiolipin by transferring a phosphatidyl group from a second CDP-diacylglycerol to PG. It requires a divalent metal cation cofactor.